One subsystem of modelManoli (SBGlab/Plastic_degradation_FLYCOP_II), a genome-scale metabolic model of Pseudomonas putida KT2440: 25 reactions and 16 genes.
The model file names no subsystems; reactions are grouped by the subsystem or pathway that their identifiers have in BiGG, VMH, KEGG or MetaCyc, so a group may be only a fragment of its pathway.

reaction | equation | compartment | EC | gene rule | PMID
catechol 2 3 dioxygenase | O2 + Catechol => 2 Hydroxymuconate semialdehyde | cytosol | 1.13.11.2 | pWW0_097 | - Closed in the default model.
2 Hydroxymuconate semialdehyde | H2O + NAD+ + 2 Hydroxymuconate semialdehyde => 3 H + Nicotinamide adenine dinucleotide reduced + 2_Hydroxymuconate | cytosol | 1.2.1.85 | pWW0_096 | - Closed in the default model.
4 oxalocrotonate tautomerase | 2_Hydroxymuconate <=> 4_oxalocrotonate | cytosol | 5.3.2.6 | pWW0_090 or PP_2504 | -
4 oxalocrotonate decarboxylase | H + 4_oxalocrotonate => CO2 + 2 Oxopent 4 enoate | cytosol | - | pWW0_091 | - Closed in the default model.
2 hydroxymuconic semi aldehyde | H2O + 2 Hydroxymuconate semialdehyde => 2 H + 2 Oxopent 4 enoate + Formate | cytosol | 3.7.1.9 | pWW0_095 | - Closed in the default model.
toluene monooxygenase pWW0 | H + O2 + Nicotinamide adenine dinucleotide reduced + m_Xylene => H2O + 3 methylbenzyl alcohol + NAD+ | cytosol | 1.14.13.-, 1.14.13. | pWW0_129 and pWW0_130 | - Closed in the default model.
Benzyl alcohol dehydrogenase | 3 methylbenzyl alcohol + NAD+ => H + 3_Methylbenzaldehyde + Nicotinamide adenine dinucleotide reduced | cytosol | 1.1.1.21, 1.1.1.90 | pWW0_128 | - Closed in the default model.
Benzaldehyde dehydrogenase | H2O + NAD+ + 3_Methylbenzaldehyde => 2 H + Nicotinamide adenine dinucleotide reduced + m_toluate | cytosol | 1.2.1.28, 1.2.1.3, 1.2.1.7 | pWW0_131 | - Closed in the default model.
benzoate 1 2 dioxygenase | H + O2 + Nicotinamide adenine dinucleotide reduced + m_toluate => NAD+ + 1 2 Dihydroxy 3 methylcyclohexa 3 5 dienecarboxylate | cytosol | 1.14.12.-, 1.14.12.10 | pWW0_102 and pWW0_101 and pWW0_100 | - Closed in the default model.
1 2 dihydrodihydroxybenzoate dehydrogenase | NAD+ + 1 2 Dihydroxy 3 methylcyclohexa 3 5 dienecarboxylate => CO2 + Nicotinamide adenine dinucleotide reduced + 3_Methylcatechol | cytosol | 1.3.1.- | pWW0_099 | - Closed in the default model.
catechol 2 3 dioxygenase m xylene | O2 + 3_Methylcatechol => H + 2 Hydroxy 6 keto 2 4 heptadienoate | cytosol | 1.13.11.-, 1.13.11.2, 1.13.11.39 | pWW0_097 | - Closed in the default model.
2 hydroxymuconic semi aldehyde m xylene | H2O + 2 Hydroxy 6 keto 2 4 heptadienoate => H + Acetate + 2 Hydroxy 2 4 pentadienoate | cytosol | 3.7.1, 3.7.1.- | pWW0_095 | - Closed in the default model.
toluene monooxygenase pWW0 | H + O2 + Nicotinamide adenine dinucleotide reduced + p_methyltoluene => H2O + NAD+ + 4 methylbenzyl alcohol | cytosol | 1.14.13.-, 1.14.13. | pWW0_129 and pWW0_130 | - Closed in the default model.
Benzyl alcohol dehydrogenase | NAD+ + 4 methylbenzyl alcohol => H + Nicotinamide adenine dinucleotide reduced + p_methylbenzaldehyde | cytosol | 1.1.1.21, 1.1.1.90 | pWW0_128 | - Closed in the default model.
Benzaldehyde dehydrogenase | H2O + NAD+ + p_methylbenzaldehyde => 2 H + Nicotinamide adenine dinucleotide reduced + p_toluate | cytosol | 1.2.1.28, 1.2.1.3, 1.2.1.7 | pWW0_131 | - Closed in the default model.
benzoate 1 2 dioxygenase | H + O2 + Nicotinamide adenine dinucleotide reduced + p_toluate => NAD+ + cis 1 2 Dihydroxy 4 methylcyclohexa 3 5 diene 1 carboxylate | cytosol | 1.14.12.-, 1.14.12.10 | pWW0_102 and pWW0_101 and pWW0_100 | - Closed in the default model.
1 2 dihydrodihydroxybenzoate dehydrogenase | NAD+ + cis 1 2 Dihydroxy 4 methylcyclohexa 3 5 diene 1 carboxylate => CO2 + Nicotinamide adenine dinucleotide reduced + 4_Methylcatechol | cytosol | 1.3.1.67 | pWW0_099 | - Closed in the default model.
catechol 2 3 dioxygenase | O2 + 4_Methylcatechol => H + 2 Hydroxy 5 methyl cis cis muconic semialdehyde | cytosol | 1.13.11.2 | pWW0_097 | - Closed in the default model.
2 Hydroxymuconate semialdehyde | H2O + NAD+ + 2 Hydroxy 5 methyl cis cis muconic semialdehyde => 2 H + Nicotinamide adenine dinucleotide reduced + 2 Hydroxy 5 methyl cis cis muconate | cytosol | 1.2.1.32, 1.2.1.85 | pWW0_096 | - Closed in the default model.
4 oxalocrotonate tautomerase pXylene | 2 Hydroxy 5 methyl cis cis muconate <=> 2 oxo 5 methyl cis muconate | cytosol | 5.3.2.6 | pWW0_090 or PP_2504 | -
4 oxalocrotonate decarboxylase p xylene | H + 2 oxo 5 methyl cis muconate => CO2 + 2 Hydroxy cis hex 2 4 dienoate | cytosol | 4.1.1.77 | pWW0_091 | - Closed in the default model.
2 oxopent 4 enoate hydratase p xylene | H2O + 2 Hydroxy cis hex 2 4 dienoate => 4 Hydroxy 2 oxohexanoic acid | cytosol | 4.2.1.132, 4.2.1.80 | pWW0_094 | - Closed in the default model.
4 hydroxy 2 oxopentanoate aldolase p xylene | 4 Hydroxy 2 oxohexanoic acid => Pyruvate + Propanal | cytosol | 4.1.2, 4.1.2.n4, 4.1.3.39 | pWW0_092 | - Closed in the default model.
2 hydroxymuconic semi aldehyde p xylene | H2O + 2 Hydroxy 5 methyl cis cis muconic semialdehyde => H + 2 Hydroxy cis hex 2 4 dienoate + Formate | cytosol | 3.7.1.9 | pWW0_095 | - Closed in the default model.
toluene monooxygenase pWW0 | H + O2 + Nicotinamide adenine dinucleotide reduced + Toluene => H2O + NAD+ + Benzyl_alcohol | cytosol | 1.14.13, 1.14.13. | pWW0_129 and pWW0_130 | - Closed in the default model.

Subsystem: Aromatic Compounds Degradation, Toluene Pathway